A KEGG organism pathway
Organism: Tepiditoga spiralis (Prokaryotes > Bacteria > Thermotogota > Tepiditoga) (part 3 of 5)
Genes are placed on KEGG's reference pathway by orthology. The organism may not use every step.

## Reaction sequence 36
Step 4: Adenosine <=> Inosine. Adenosine + H2O <=> Inosine + Ammonia (R01560, EC 3.5.4.4). Catalysed by purine-nucleoside/S-methyl-5'-thioadenosine phosphorylase / adenosine deaminase: OSSY52_14680.
Step 5: Inosine <=> Hypoxanthine. Inosine + Orthophosphate <=> Hypoxanthine + alpha-D-Ribose 1-phosphate (R01863, EC 2.4.2.1). Catalysed by purine-nucleoside phosphorylase: OSSY52_14160, deoD_2 (OSSY52_22150); purine-nucleoside phosphorylase: deoD_1 (OSSY52_06290); purine-nucleoside/S-methyl-5'-thioadenosine phosphorylase / adenosine deaminase: OSSY52_14680.
Step 6: Hypoxanthine <=> Xanthine. Hypoxanthine + NAD+ + H2O <=> Xanthine + NADH + H+ (R01768, EC 1.17.1.4). Catalysed by xanthine dehydrogenase FAD-binding subunit: xdhB2 (OSSY52_01400).
Step 7: Xanthine <=> Urate. Xanthine + NAD+ + H2O <=> Urate + NADH + H+ (R02103, EC 1.17.1.4). Catalysed by xanthine dehydrogenase FAD-binding subunit: xdhB2.

## Reaction sequence 37 (genes listed for only part of it)
Step 1: L-Glutamine <=> Carbamoyl phosphate. Reaction R00575. No gene is listed for this step.
Step 2: Carbamoyl phosphate <=> N-Carbamoyl-L-aspartate. Carbamoyl phosphate + L-Aspartate <=> Orthophosphate + N-Carbamoyl-L-aspartate (R01397, EC 2.1.3.2). Catalysed by aspartate carbamoyltransferase: pyrBI (OSSY52_07490).
Step 3: N-Carbamoyl-L-aspartate <=> (S)-Dihydroorotate. (S)-Dihydroorotate + H2O <=> N-Carbamoyl-L-aspartate (R01993, EC 3.5.2.3). Catalysed by dihydroorotase: pyrC (OSSY52_21550).
Step 4: (S)-Dihydroorotate <=> Orotate. (S)-Dihydroorotate + NAD+ <=> Orotate + H+ + NADH (R01869, EC 1.3.1.14). Catalysed by dihydroorotate dehydrogenase electron transfer subunit: OSSY52_21560; dihydroorotate dehydrogenase (NAD+) catalytic subunit: pyrD_2 (OSSY52_21570).
Step 5: Orotate + 5-Phospho-alpha-D-ribose 1-diphosphate <=> Orotidine 5'-phosphate. Orotidine 5'-phosphate + Diphosphate <=> Orotate + 5-Phospho-alpha-D-ribose 1-diphosphate (R01870, EC 2.4.2.10). Catalysed by orotate phosphoribosyltransferase: pyrE (OSSY52_21590).
Step 6: Orotidine 5'-phosphate <=> UMP. Orotidine 5'-phosphate <=> UMP + CO2 (R00965, EC 4.1.1.23). Catalysed by orotidine-5'-phosphate decarboxylase: pyrF (OSSY52_21580).

## Reaction sequence 38 (genes listed for only part of it)
Step 1: UDP <=> dUDP. Reaction R02018 (OSSY52_12700), as in step 7 of reaction sequence 28.
Step 2: dUDP <=> dUTP. Reaction R02331 (OSSY52_17870), as in step 8 of reaction sequence 28.
Step 3: dUTP <=> dUMP. Reaction R02100. No gene is listed for this step.
Step 4: dUMP <=> dTMP. 5,10-Methylenetetrahydrofolate + dUMP + NADPH + H+ <=> Tetrahydrofolate + dTMP + NADP+ (R06613, EC 2.1.1.148). Catalysed by thymidylate synthase (FAD): thyX (OSSY52_18310).
Step 5: dTMP <=> dTDP. ATP + dTMP <=> ADP + dTDP (R02094, EC 2.7.4.9). Catalysed by dTMP kinase: OSSY52_06110.
Step 6: dTDP <=> dTTP. ATP + dTDP <=> ADP + dTTP (R02093, EC 2.7.4.6). Catalysed by nucleoside-diphosphate kinase: OSSY52_17870.

## Reaction sequence 39 (genes listed for only part of it)
Step 1: D-Glucose 1-phosphate <=> CDP-glucose. CTP + D-Glucose 1-phosphate <=> Diphosphate + CDP-glucose (R00956, EC 2.7.7.33). Catalysed by glucose-1-phosphate cytidylyltransferase: OSSY52_03560, OSSY52_07550.
Step 2: CDP-glucose <=> CDP-4-dehydro-6-deoxy-D-glucose. CDP-glucose <=> CDP-4-dehydro-6-deoxy-D-glucose + H2O (R02426, EC 4.2.1.45). Catalysed by CDP-glucose 4,6-dehydratase: OSSY52_03570, OSSY52_07670.
Step 3: CDP-4-dehydro-6-deoxy-D-glucose <=> CDP-4-dehydro-3,6-dideoxy-D-glucose. CDP-4-dehydro-3,6-dideoxy-D-glucose + NAD+ + H2O <=> CDP-4-dehydro-6-deoxy-D-glucose + NADH + H+ (R03391, EC 1.17.1.1). Catalysed by CDP-4-dehydro-6-deoxyglucose reductase, E1: ddhC (OSSY52_03550), rfbH (OSSY52_07680). Alternatively: CDP-4-dehydro-3,6-dideoxy-D-glucose + NADP+ + H2O <=> CDP-4-dehydro-6-deoxy-D-glucose + NADPH + H+ (R03392, EC 1.17.1.1). Catalysed by CDP-4-dehydro-6-deoxyglucose reductase, E1: ddhC, rfbH.
Step 4: CDP-4-dehydro-3,6-dideoxy-D-glucose <=> CDP-3,6-dideoxy-D-glucose. Reaction R04265. No gene is listed for this step.
Step 5: CDP-3,6-dideoxy-D-glucose <=> CDP-3,6-dideoxy-D-mannose (R04266, EC 5.1.3.10). Catalysed by CDP-paratose 2-epimerase: rfbE (OSSY52_03590).

## Reaction sequence 40 (genes listed for only part of it)
Step 1: 2-Oxoglutarate + Enzyme N6-(lipoyl)lysine => [Dihydrolipoyllysine-residue succinyltransferase] S-succinyldihydrolipoyllysine. Reaction R00621 then R03316 or R01700. No gene is listed for this step.
Step 2: [Dihydrolipoyllysine-residue succinyltransferase] S-succinyldihydrolipoyllysine => Succinyl-CoA + Enzyme N6-(dihydrolipoyl)lysine. Reaction R02570. No gene is listed for this step.
Step 3: Enzyme N6-(dihydrolipoyl)lysine <=> Enzyme N6-(lipoyl)lysine. Reaction R07618 (OSSY52_16020, OSSY52_21100), as in step 4 of reaction sequence 18.
* Alternative to steps 1-2: 2-Oxoglutarate <=> Succinyl-CoA. 2 Reduced ferredoxin + Succinyl-CoA + CO2 + 2 H+ <=> 2 Oxidized ferredoxin + 2-Oxoglutarate + CoA (R01197, EC 1.2.7.11, 1.2.7.3). Catalysed by 2-oxoglutarate/2-oxoacid ferredoxin oxidoreductase subunit alpha: OSSY52_01620, OSSY52_01890; 2-oxoglutarate/2-oxoacid ferredoxin oxidoreductase subunit beta: OSSY52_01880, OSSY52_21040; 2-oxoglutarate ferredoxin oxidoreductase subunit delta: OSSY52_01610, OSSY52_01900; 2-oxoglutarate ferredoxin oxidoreductase subunit gamma: OSSY52_01870, OSSY52_21030.
Step 4: Succinyl-CoA <=> Succinate. ATP + Succinate + CoA <=> ADP + Orthophosphate + Succinyl-CoA (R00405, EC 6.2.1.5). Catalysed by succinyl-CoA synthetase alpha subunit: OSSY52_06750; succinyl-CoA synthetase beta subunit: OSSY52_06740.
Step 5: Succinate <=> Fumarate. Reaction R02164. No gene is listed for this step.
Step 6: Fumarate <=> (S)-Malate. (S)-Malate <=> Fumarate + H2O (R01082, EC 4.2.1.2). Catalysed by fumarate hydratase subunit alpha: OSSY52_03440; fumarate hydratase subunit beta: OSSY52_03430.
Step 7: (S)-Malate <=> Oxaloacetate. Reaction R00342 or R00361. No gene is listed for this step.

## Reaction sequence 41 (genes listed for only part of it)
Step 1: L-Valine <=> 3-Methyl-2-oxobutanoic acid. L-Valine + 2-Oxoglutarate <=> 3-Methyl-2-oxobutanoic acid + L-Glutamate (R01214, EC 2.6.1.42). Catalysed by branched-chain amino acid aminotransferase: ilvE (OSSY52_20750).
Step 2: 3-Methyl-2-oxobutanoic acid <=> 2-Dehydropantoate. 5,10-Methylenetetrahydrofolate + 3-Methyl-2-oxobutanoic acid + H2O <=> Tetrahydrofolate + 2-Dehydropantoate (R01226, EC 2.1.2.11). Catalysed by 3-methyl-2-oxobutanoate hydroxymethyltransferase: panB (OSSY52_14130).
Step 3: 2-Dehydropantoate <=> (R)-Pantoate. Reaction R02472. No gene is listed for this step.
Step 4: New starting compound: L-Aspartate <=> beta-Alanine. L-Aspartate <=> beta-Alanine + CO2 (R00489, EC 4.1.1.11). Catalysed by aspartate 1-decarboxylase: panD (OSSY52_17120).
Step 5: (R)-Pantoate + beta-Alanine <=> Pantothenate. ATP + (R)-Pantoate + beta-Alanine <=> AMP + Diphosphate + Pantothenate (R02473, EC 6.3.2.1). Catalysed by pantoate--beta-alanine ligase: panC (OSSY52_15420).

## Reaction sequence 42
Step 1: GMP <=> Guanosine. GMP + H2O <=> Guanosine + Orthophosphate (R01227, EC 3.1.3.5). Catalysed by 5'/3'-nucleotidase: surE; 5'-nucleotidase / UDP-sugar diphosphatase: ushA.
Step 2: Guanosine <=> Guanine. Guanosine + Orthophosphate <=> Guanine + alpha-D-Ribose 1-phosphate (R02147, EC 2.4.2.1). Catalysed by purine-nucleoside phosphorylase: OSSY52_14160, deoD_2; purine-nucleoside phosphorylase: deoD_1; purine-nucleoside/S-methyl-5'-thioadenosine phosphorylase / adenosine deaminase: OSSY52_14680.
Step 3: Guanine <=> Xanthine. Guanine + H2O <=> Xanthine + Ammonia (R01676, EC 3.5.4.3). Catalysed by guanine deaminase: guaD (OSSY52_14760).
Step 4: Xanthine <=> Urate. Reaction R02103 (xdhB2), as in step 7 of reaction sequence 36.

## Reaction sequence 43 (genes listed for only part of it)
Step 1: D-Fructose 6-phosphate <=> D-Mannose 6-phosphate. D-Mannose 6-phosphate <=> D-Fructose 6-phosphate (R00772, EC 5.3.1.8). Catalysed by mannose-6-phosphate isomerase: OSSY52_06510.
Step 2: D-Mannose 6-phosphate <=> D-Mannose 1-phosphate. Reaction R01818. No gene is listed for this step.
Step 3: D-Mannose 1-phosphate <=> GDP-mannose. GTP + D-Mannose 1-phosphate <=> Diphosphate + GDP-mannose (R00885, EC 2.7.7.13). Catalysed by mannose-1-phosphate guanylyltransferase: OSSY52_06500.
Step 4: GDP-mannose <=> GDP-4-dehydro-6-deoxy-D-mannose. Reaction R00888 (gmd), as in step 1 of reaction sequence 22.
Step 5: GDP-4-dehydro-6-deoxy-D-mannose <=> GDP-4-amino-4,6-dideoxy-alpha-D-mannose. GDP-4-amino-4,6-dideoxy-alpha-D-mannose + 2-Oxoglutarate <=> GDP-4-dehydro-6-deoxy-D-mannose + L-Glutamate (R10460, EC 2.6.1.102). Catalysed by perosamine synthetase: OSSY52_06920.

## Reaction sequence 44
Step 1: Dimethylallyl diphosphate + Isopentenyl diphosphate <=> Geranyl diphosphate. Dimethylallyl diphosphate + Isopentenyl diphosphate <=> Diphosphate + Geranyl diphosphate (R01658, EC 2.5.1.1). Catalysed by geranylgeranyl diphosphate synthase, type II: OSSY52_20830.
Step 2: Geranyl diphosphate + Isopentenyl diphosphate <=> trans,trans-Farnesyl diphosphate. Geranyl diphosphate + Isopentenyl diphosphate <=> Diphosphate + trans,trans-Farnesyl diphosphate (R02003, EC 2.5.1.10). Catalysed by geranylgeranyl diphosphate synthase, type II: OSSY52_20830.
Step 3: trans,trans-Farnesyl diphosphate + Isopentenyl diphosphate <=> Geranylgeranyl diphosphate. trans,trans-Farnesyl diphosphate + Isopentenyl diphosphate <=> Diphosphate + Geranylgeranyl diphosphate (R02061, EC 2.5.1.29). Catalysed by geranylgeranyl diphosphate synthase, type II: OSSY52_20830.

## Reaction sequence 45 (genes listed for only part of it)
Step 1: Acetyl-CoA <=> Malonyl-CoA. Reaction R00742. No gene is listed for this step.
Step 2: Malonyl-CoA <=> Malonyl-[acyl-carrier protein]. Malonyl-CoA + Acyl-carrier protein <=> CoA + Malonyl-[acyl-carrier protein] (R01626, EC 2.3.1.39). Catalysed by [acyl-carrier-protein] S-malonyltransferase: OSSY52_06670.
Step 3: From the substrate of step 1: Acetyl-CoA <=> Acetyl-[acyl-carrier protein]. Reaction R01624. No gene is listed for this step.
Step 4: Acetyl-[acyl-carrier protein] + Malonyl-[acyl-carrier protein] <=> Acetoacetyl-[acp]. Reaction R04355 (OSSY52_06620), as in step 1 of reaction sequence 1.
* Alternative to steps 3-4: Acetyl-CoA + Malonyl-[acyl-carrier protein] <=> Acetoacetyl-[acp]. Acetyl-CoA + Malonyl-[acyl-carrier protein] <=> Acetoacetyl-[acp] + CoA + CO2 (R10707, EC 2.3.1.180). Catalysed by 3-oxoacyl-[acyl-carrier-protein] synthase III: fabH_1 (OSSY52_06650), fabH_2 (OSSY52_16700).

## Reaction sequence 46 (genes listed for only part of it)
Step 1: 5-(2-Hydroxyethyl)-4-methylthiazole <=> 4-Methyl-5-(2-phosphooxyethyl)thiazole. Reaction R04448. No gene is listed for this step.
Step 2: New starting compound: 4-Amino-5-hydroxymethyl-2-methylpyrimidine <=> 4-Amino-2-methyl-5-(phosphooxymethyl)pyrimidine. ATP + 4-Amino-5-hydroxymethyl-2-methylpyrimidine <=> ADP + 4-Amino-2-methyl-5-(phosphooxymethyl)pyrimidine (R03471, EC 2.7.1.49). Catalysed by hydroxymethylpyrimidine kinase / phosphomethylpyrimidine kinase / thiamine-phosphate diphosphorylase: thiDN.
Step 3: 4-Amino-2-methyl-5-(phosphooxymethyl)pyrimidine <=> 4-Amino-5-hydroxymethyl-2-methylpyrimidine diphosphate. Reaction R04509 (thiDN), as in step 7 of reaction sequence 33.
Step 4: 4-Amino-5-hydroxymethyl-2-methylpyrimidine diphosphate + 4-Methyl-5-(2-phosphooxyethyl)thiazole <=> Thiamin monophosphate. 4-Amino-5-hydroxymethyl-2-methylpyrimidine diphosphate + 4-Methyl-5-(2-phosphooxyethyl)thiazole <=> Diphosphate + Thiamin monophosphate (R03223, EC 2.5.1.3). Catalysed by hydroxymethylpyrimidine kinase / phosphomethylpyrimidine kinase / thiamine-phosphate diphosphorylase: thiDN.

## Reaction sequence 47 (genes listed for only part of it)
Step 1: UDP-N-acetyl-alpha-D-glucosamine <=> UDP-N-acetyl-2-amino-2-deoxy-D-glucuronate. UDP-N-acetyl-alpha-D-glucosamine + 2 NAD+ + H2O <=> UDP-N-acetyl-2-amino-2-deoxy-D-glucuronate + 2 NADH + 2 H+ (R00421, EC 1.1.1.136). Catalysed by UDP-N-acetyl-D-glucosamine dehydrogenase: OSSY52_04560.
Step 2: UDP-N-acetyl-2-amino-2-deoxy-D-glucuronate <=> UDP-2-acetamido-2-deoxy-alpha-D-ribo-hex-3-uluronate. UDP-N-acetyl-2-amino-2-deoxy-D-glucuronate + NAD+ <=> UDP-2-acetamido-2-deoxy-alpha-D-ribo-hex-3-uluronate + NADH + H+ (R10140, EC 1.1.1.335). Catalysed by UDP-N-acetyl-2-amino-2-deoxyglucuronate dehydrogenase: OSSY52_04570.
Step 3: UDP-2-acetamido-2-deoxy-alpha-D-ribo-hex-3-uluronate <=> UDP-2-acetamido-3-amino-2,3-dideoxy-alpha-D-glucuronate. Reaction R10141. No gene is listed for this step.
Step 4: UDP-2-acetamido-3-amino-2,3-dideoxy-alpha-D-glucuronate <=> UDP-2,3-diacetamido-2,3-dideoxy-alpha-D-glucuronate. Reaction R10100. No gene is listed for this step.
Step 5: UDP-2,3-diacetamido-2,3-dideoxy-alpha-D-glucuronate <=> UDP-2,3-diacetamido-2,3-dideoxy-alpha-D-mannuronate (R09600, EC 5.1.3.23). Catalysed by UDP-GlcNAc3NAcA epimerase: OSSY52_03120.

## Reaction sequence 48 (genes listed for only part of it)
Step 1: L-Methionine <=> S-Adenosyl-L-methionine. Orthophosphate + Diphosphate + S-Adenosyl-L-methionine <=> ATP + L-Methionine + H2O (R00177, EC 2.5.1.6). Catalysed by S-adenosylmethionine synthetase: metK (OSSY52_14290).
Step 2: S-Adenosyl-L-methionine <=> S-Adenosyl-L-homocysteine. Reaction R04858. No gene is listed for this step.
Step 3: S-Adenosyl-L-homocysteine <=> L-Homocysteine. S-Adenosyl-L-homocysteine + H2O <=> Adenosine + L-Homocysteine (R00192, EC 3.13.2.1). Catalysed by adenosylhomocysteinase: ahcY (OSSY52_16990).
Step 4: L-Serine + L-Homocysteine <=> L-Cystathionine. Reaction R01290. No gene is listed for this step.

## Reaction sequence 49 (genes listed for only part of it)
Step 1: L-Arginine <=> Agmatine. Reaction R00566. No gene is listed for this step.
Step 2: Agmatine <=> Putrescine. Reaction R01157. No gene is listed for this step.
Step 3: New starting compound: S-Adenosyl-L-methionine <=> S-Adenosylmethioninamine. S-Adenosyl-L-methionine + H+ <=> S-Adenosylmethioninamine + CO2 (R00178, EC 4.1.1.50). Catalysed by S-adenosylmethionine decarboxylase: speH (OSSY52_20150).
Step 4: S-Adenosylmethioninamine + Putrescine <=> Spermidine. S-Adenosylmethioninamine + Putrescine <=> 5'-Methylthioadenosine + Spermidine (R01920, EC 2.5.1.16). Catalysed by spermidine synthase: speE (OSSY52_20160).

## Reaction sequence 50 (genes listed for only part of it)
Step 1: Propanoyl-CoA <=> (S)-Methylmalonyl-CoA. Reaction R01859. No gene is listed for this step.
Step 2: (S)-Methylmalonyl-CoA <=> (R)-Methylmalonyl-CoA. (R)-Methylmalonyl-CoA <=> (S)-Methylmalonyl-CoA (R02765, EC 5.1.99.1). Catalysed by methylmalonyl-CoA/ethylmalonyl-CoA epimerase: mceE (OSSY52_12880).
Step 3: (R)-Methylmalonyl-CoA <=> Succinyl-CoA (R00833, EC 5.4.99.2). Catalysed by methylmalonyl-CoA mutase, N-terminal domain: OSSY52_12910; methylmalonyl-CoA mutase, C-terminal domain: OSSY52_12900.

## Reaction sequence 51
Step 1: Starch <=> D-Glucose 1-phosphate. Starch + Orthophosphate <=> Amylose + D-Glucose 1-phosphate (R02111, EC 2.4.1.1). Catalysed by glycogen phosphorylase: OSSY52_11600; pullulanase: pulA (OSSY52_22550).
Step 2: D-Glucose 1-phosphate <=> D-Glucose 6-phosphate (R08639, EC 5.4.2.2). Catalysed by phosphoglucomutase: pgm_1 (OSSY52_01260), OSSY52_15900.

## Reaction sequence 52 (genes listed for only part of it)
Step 1: UDP-glucose <=> UDP-glucuronate. UDP-glucose + H2O + 2 NAD+ <=> UDP-glucuronate + 2 NADH + 2 H+ (R00286, EC 1.1.1.22). Catalysed by UDPglucose 6-dehydrogenase: OSSY52_03520.
Step 2: UDP-glucuronate <=> UDP-D-xylose. UDP-glucuronate <=> UDP-D-xylose + CO2 (R01384, EC 4.1.1.35). Catalysed by UDP-glucuronate decarboxylase: OSSY52_07640.
Step 3: UDP-D-xylose <=> UDP-L-arabinose. Reaction R01473. No gene is listed for this step.

## Further reactions
* (S)-3-Hydroxyhexadecanoyl-CoA <=> 3-Oxopalmitoyl-CoA. (S)-3-Hydroxyhexadecanoyl-CoA + NAD+ <=> 3-Oxopalmitoyl-CoA + NADH + H+ (R04737, EC 1.1.1.35). Catalysed by 3-hydroxyacyl-CoA dehydrogenase: OSSY52_11590.
* (S)-3-Hydroxytetradecanoyl-CoA <=> 3-Oxotetradecanoyl-CoA. (S)-3-Hydroxytetradecanoyl-CoA + NAD+ <=> 3-Oxotetradecanoyl-CoA + NADH (R04739, EC 1.1.1.35). Catalysed by 3-hydroxyacyl-CoA dehydrogenase: OSSY52_11590.
* (S)-3-Hydroxydodecanoyl-CoA <=> 3-Oxododecanoyl-CoA. (S)-3-Hydroxydodecanoyl-CoA + NAD+ <=> 3-Oxododecanoyl-CoA + NADH + H+ (R04741, EC 1.1.1.35). Catalysed by 3-hydroxyacyl-CoA dehydrogenase: OSSY52_11590.
* (S)-Hydroxydecanoyl-CoA <=> 3-Oxodecanoyl-CoA. (S)-Hydroxydecanoyl-CoA + NAD+ <=> 3-Oxodecanoyl-CoA + NADH + H+ (R04743, EC 1.1.1.35). Catalysed by 3-hydroxyacyl-CoA dehydrogenase: OSSY52_11590.
* (S)-3-Hydroxyoctanoyl-CoA <=> 3-Oxooctanoyl-CoA. (S)-3-Hydroxyoctanoyl-CoA + NAD+ <=> 3-Oxooctanoyl-CoA + NADH + H+ (R04745, EC 1.1.1.35). Catalysed by 3-hydroxyacyl-CoA dehydrogenase: OSSY52_11590.
* Hexanoyl-CoA <=> trans-Hex-2-enoyl-CoA. Hexanoyl-CoA + FAD <=> trans-Hex-2-enoyl-CoA + FADH2 (R04751, EC 1.3.8.1). Catalysed by butyryl-CoA dehydrogenase: bcd2 (OSSY52_00230).
* (S)-Hydroxyhexanoyl-CoA <=> 3-Oxohexanoyl-CoA. (S)-Hydroxyhexanoyl-CoA + NAD+ <=> 3-Oxohexanoyl-CoA + NADH + H+ (R04748, EC 1.1.1.35). Catalysed by 3-hydroxyacyl-CoA dehydrogenase: OSSY52_11590.
* 3-Oxohexanoyl-CoA <=> Butanoyl-CoA + Acetyl-CoA. Acetyl-CoA + Butanoyl-CoA <=> CoA + 3-Oxohexanoyl-CoA (R01177, EC 2.3.1.9). Catalysed by acetyl-CoA C-acetyltransferase: OSSY52_05590, OSSY52_16730.
* Butanoyl-CoA <=> Crotonoyl-CoA. Butanoyl-CoA + FAD <=> FADH2 + Crotonoyl-CoA (R01175, EC 1.3.8.1). Catalysed by butyryl-CoA dehydrogenase: bcd2.
* (S)-3-Hydroxybutanoyl-CoA <=> Acetoacetyl-CoA. (S)-3-Hydroxybutanoyl-CoA + NAD+ <=> Acetoacetyl-CoA + NADH + H+ (R01975, EC 1.1.1.35). Catalysed by 3-hydroxyacyl-CoA dehydrogenase: OSSY52_11590.
* Acetoacetyl-CoA <=> Acetyl-CoA. 2 Acetyl-CoA <=> CoA + Acetoacetyl-CoA (R00238, EC 2.3.1.9). Catalysed by acetyl-CoA C-acetyltransferase: OSSY52_05590, OSSY52_16730.
* Pyruvate <=> Phosphoenolpyruvate. ATP + Pyruvate + Orthophosphate <=> AMP + Phosphoenolpyruvate + Diphosphate (R00206, EC 2.7.9.1). Catalysed by pyruvate, orthophosphate dikinase: OSSY52_01590.
* (R)-3-Hydroxybutanoyl-CoA <=> Crotonoyl-CoA. (R)-3-Hydroxybutanoyl-CoA <=> Crotonoyl-CoA + H2O (R03027, EC 4.2.1.55). Catalysed by 3-hydroxybutyryl-CoA dehydratase: OSSY52_05650.
* (2S)-Ethylmalonyl-CoA <=> (2R)-Ethylmalonyl-CoA (R09979, EC 5.1.99.1). Catalysed by methylmalonyl-CoA/ethylmalonyl-CoA epimerase: mceE.
* 2-Oxoglutarate <=> L-Glutamate. L-Glutamate + NADP+ + H2O <=> 2-Oxoglutarate + Ammonia + NADPH + H+ (R00248, EC 1.4.1.13, 1.4.1.3). Catalysed by glutamate dehydrogenase (NAD(P)+): gdhA (OSSY52_09210); glutamate synthase (NADPH) small chain: OSSY52_11070, aspB_2 (OSSY52_16220).
* D-Erythrose 4-phosphate + Glycerone phosphate <=> Sedoheptulose 1,7-bisphosphate. Sedoheptulose 1,7-bisphosphate <=> Glycerone phosphate + D-Erythrose 4-phosphate (R01829, EC 4.1.2.13). Catalysed by fructose-bisphosphate aldolase, class II: OSSY52_00680.
* 5'-Methylthioadenosine <=> S-Methyl-5-thio-D-ribose 1-phosphate. 5'-Methylthioadenosine + Orthophosphate <=> Adenine + S-Methyl-5-thio-D-ribose 1-phosphate (R01402, EC 2.4.2.28). Catalysed by purine-nucleoside/S-methyl-5'-thioadenosine phosphorylase / adenosine deaminase: OSSY52_14680.
* S-Methyl-5-thio-D-ribose 1-phosphate <=> S-Methyl-5-thio-D-ribulose 1-phosphate (R04420, EC 5.3.1.23). Catalysed by methylthioribose-1-phosphate isomerase: mtnA (OSSY52_22480).
* Pyruvate <=> (S)-2-Acetolactate. (S)-2-Acetolactate + CO2 <=> 2 Pyruvate (R00226, EC 2.2.1.6). Catalysed by acetolactate synthase I/II/III large subunit: OSSY52_07650.
* 2-Oxobutanoate <=> (S)-2-Aceto-2-hydroxybutanoate. Pyruvate + 2-Oxobutanoate <=> (S)-2-Aceto-2-hydroxybutanoate + CO2 (R08648, EC 2.2.1.6). Catalysed by acetolactate synthase I/II/III large subunit: OSSY52_07650.
* (S)-3-Methyl-2-oxopentanoic acid <=> L-Isoleucine. L-Isoleucine + 2-Oxoglutarate <=> (S)-3-Methyl-2-oxopentanoic acid + L-Glutamate (R02199, EC 2.6.1.42). Catalysed by branched-chain amino acid aminotransferase: ilvE.
* L-2-Aminoadipate <=> 2-Oxoadipate. L-2-Aminoadipate + 2-Oxoglutarate <=> 2-Oxoadipate + L-Glutamate (R01939, EC 2.6.1.39). Catalysed by 2-aminoadipate transaminase: OSSY52_01950.
* Hydroxypyruvate <=> D-Glycerate. D-Glycerate + NAD+ <=> Hydroxypyruvate + NADH + H+ (R01388, EC 1.1.1.26, 1.1.1.81). Catalysed by glyoxylate reductase: OSSY52_16690; hydroxypyruvate reductase: OSSY52_08900.
* D-Glycerate <=> 2-Phospho-D-glycerate. D-Glycerate + ATP <=> 2-Phospho-D-glycerate + ADP (R08572, EC 2.7.1.165). Catalysed by glycerate 2-kinase: OSSY52_04360.
* alpha-D-Glucose 6-phosphate <=> beta-D-Glucose 6-phosphate (R02739, EC 5.3.1.9). Catalysed by glucose-6-phosphate isomerase: pgi.
* L-Glutamate <=> L-Glutamyl-tRNA(Glu). tRNA(Glu) + L-Glutamate + ATP <=> L-Glutamyl-tRNA(Glu) + Diphosphate + AMP (R05578, EC 6.1.1.24). Catalysed by nondiscriminating glutamyl-tRNA synthetase: gltX2 (OSSY52_02710), gltX1 (OSSY52_05010).
* 2-Phosphoglycolate <=> Glycolate. 2-Phosphoglycolate + H2O <=> Glycolate + Orthophosphate (R01334, EC 3.1.3.18). Catalysed by phosphoglycolate phosphatase: OSSY52_04100, OSSY52_07660.
* Glyoxylate + L-Glutamate <=> 2-Oxoglutarate + Glycine. Glycine + 2-Oxoglutarate <=> Glyoxylate + L-Glutamate (R00372, EC 2.6.1.-). Catalysed by 2-aminoadipate transaminase: OSSY52_01950.
* Glyoxylate <=> Glycine. L-Alanine + Glyoxylate <=> Pyruvate + Glycine (R00369, EC 2.6.1.-). Catalysed by 2-aminoadipate transaminase: OSSY52_01950.
* Hydroxypyruvate <=> D-Glycerate. D-Glycerate + NADP+ <=> Hydroxypyruvate + NADPH + H+ (R01392, EC 1.1.1.81). Catalysed by hydroxypyruvate reductase: OSSY52_08900.
* Uridine <=> alpha-D-Ribose 1-phosphate. Uridine + Orthophosphate <=> Uracil + alpha-D-Ribose 1-phosphate (R01876, EC 2.4.2.2). Catalysed by pyrimidine-nucleoside phosphorylase: OSSY52_12570.
* D-Ribulose 1-phosphate <=> Glycerone phosphate. D-Ribulose 1-phosphate <=> Glycerone phosphate + Glycolaldehyde (R12696, EC 4.1.2.17). Catalysed by L-fuculose-phosphate aldolase: OSSY52_10730.
* L-Homocysteine <=> L-Methionine. 5-Methyltetrahydrofolate + L-Homocysteine <=> Tetrahydrofolate + L-Methionine (R00946, EC 2.1.1.13). Catalysed by 5-methyltetrahydrofolate--homocysteine methyltransferase: metH (OSSY52_04150).
* (3S)-3-Hydroxyadipyl-CoA <=> 3-Oxoadipyl-CoA. (3S)-3-Hydroxyadipyl-CoA + NAD+ <=> 3-Oxoadipyl-CoA + NADH + H+ (R06941, EC 1.1.1.157, 1.1.1.35). Catalysed by 3-hydroxyacyl-CoA dehydrogenase: OSSY52_11590.
* L-Leucine <=> 4-Methyl-2-oxopentanoate. L-Leucine + 2-Oxoglutarate <=> 4-Methyl-2-oxopentanoate + L-Glutamate (R01090, EC 2.6.1.42). Catalysed by branched-chain amino acid aminotransferase: ilvE.
* Oxaloacetate <=> L-Aspartate. L-Aspartate + 2-Oxoglutarate <=> Oxaloacetate + L-Glutamate (R00355, EC 2.6.1.1). Catalysed by aspartate aminotransferase: aspB_1 (OSSY52_01360), aspC (OSSY52_22340).
* N-Acetyl-L-glutamate 5-semialdehyde <=> N-Acetylornithine. N-Acetylornithine + 2-Oxoglutarate <=> N-Acetyl-L-glutamate 5-semialdehyde + L-Glutamate (R02283, EC 2.6.1.11). Catalysed by acetylornithine/N-succinyldiaminopimelate aminotransferase: argD.
* Anthraniloyl-CoA <=> 2-Methylquinolin-4-ol. Anthraniloyl-CoA + 2 Malonyl-CoA <=> 2-Methylquinolin-4-ol + 3 CO2 + 3 CoA (R12049, EC 2.3.1.-). Catalysed by acyl carrier protein: acpP_1 (OSSY52_09060), acpP_2 (OSSY52_09130).
* Indoleglycerol phosphate <=> Indole. Indoleglycerol phosphate <=> Indole + D-Glyceraldehyde 3-phosphate (R02340, EC 4.2.1.20). Catalysed by tryptophan synthase alpha chain: trpA; tryptophan synthase beta chain: trpB.
* 5,10-Methylenetetrahydrofolate <=> 5-Methyltetrahydrofolate. 5-Methyltetrahydrofolate + NAD+ <=> 5,10-Methylenetetrahydrofolate + NADH + H+ (R07168, EC 1.5.1.54). Catalysed by methylenetetrahydrofolate reductase (NADH): metF (OSSY52_04170).
* Thiamin monophosphate <=> Thiamine. Thiamin monophosphate + H2O <=> Thiamine + Orthophosphate (R02135, EC 3.1.3.1, 3.1.3.100). Catalysed by alkaline phosphatase: OSSY52_20910; ribosome biogenesis GTPase / thiamine phosphate phosphatase: rsgA (OSSY52_12320).
* Thiamine <=> Thiamin diphosphate. ATP + Thiamine <=> AMP + Thiamin diphosphate (R00619, EC 2.7.6.2). Catalysed by thiamine pyrophosphokinase: OSSY52_17740.
* 2-trans,6-trans-Farnesal <=> Farnesoic acid. 2-trans,6-trans-Farnesal + NAD+ + H2O <=> Farnesoic acid + NADH + H+ (R08146, EC 1.2.1.3). Catalysed by aldehyde dehydrogenase (NAD+): OSSY52_20070.
* 5,6-Dihydrouracil <=> 3-Ureidopropionate. 5,6-Dihydrouracil + H2O <=> 3-Ureidopropionate (R02269, EC 3.5.2.2). Catalysed by dihydropyrimidinase: OSSY52_01470.
* (R)-5,6-Dihydrothymine <=> (R)-3-Ureidoisobutyrate. (R)-5,6-Dihydrothymine + H2O <=> (R)-3-Ureidoisobutyrate (R03055, EC 3.5.2.2). Catalysed by dihydropyrimidinase: OSSY52_01470.
* Dethiobiotin <=> Biotin. Dethiobiotin + Sulfur donor + 2 S-Adenosyl-L-methionine + 2 e- + 2 H+ <=> Biotin + 2 L-Methionine + 2 5'-Deoxyadenosine (R01078, EC 2.8.1.6). Catalysed by biotin synthase: OSSY52_09840.
* Starch <=> Maltodextrin. Starch + n H2O <=> (n+1) Maltodextrin (R11261, EC 3.2.1.68). Catalysed by isoamylase: OSSY52_16280.
* [5-(Aminomethyl)furan-3-yl]methyl diphosphate + gamma-Glutamyltyramine <=> (4-{4-[2-(gamma-L-Glutamylamino)ethyl]phenoxymethyl}furan-2-yl)methanamine. [5-(Aminomethyl)furan-3-yl]methyl diphosphate + gamma-Glutamyltyramine <=> (4-{4-[2-(gamma-L-Glutamylamino)ethyl]phenoxymethyl}furan-2-yl)methanamine + Diphosphate (R11040, EC 2.5.1.131). Catalysed by (4-(4-[2-(gamma-L-glutamylamino)ethyl]phenoxymethyl)furan-2-yl)methanamine synthase: OSSY52_02120.
* Ammonia <=> L-Glutamine. ATP + L-Glutamate + Ammonia <=> ADP + Orthophosphate + L-Glutamine (R00253, EC 6.3.1.2). Catalysed by glutamine synthetase: glnA (OSSY52_01200), OSSY52_15410.
* Carbamoyl phosphate <=> L-Citrulline. Carbamoyl phosphate + L-Ornithine <=> Orthophosphate + L-Citrulline (R01398, EC 2.1.3.3). Catalysed by ornithine carbamoyltransferase: OSSY52_01460, argF_1 (OSSY52_04340), argF_2 (OSSY52_18220).
* (2R)-O-Phospho-3-sulfolactate <=> (2R)-3-Sulfolactate. (2R)-O-Phospho-3-sulfolactate + H2O <=> (2R)-3-Sulfolactate + Orthophosphate (R05789, EC 3.1.3.71). Catalysed by 2-phosphosulfolactate phosphatase: comB (OSSY52_06300).
* L-Tyrosine <=> 3-(4-Hydroxyphenyl)pyruvate. L-Tyrosine + 2-Oxoglutarate <=> 3-(4-Hydroxyphenyl)pyruvate + L-Glutamate (R00734, EC 2.6.1.1). Catalysed by aspartate aminotransferase: aspB_1, aspC.
* Propanoyl-CoA <=> Propenoyl-CoA. Electron-transferring flavoprotein + Propanoyl-CoA <=> Reduced electron-transferring flavoprotein + Propenoyl-CoA (R04432, EC 1.3.8.1). Catalysed by butyryl-CoA dehydrogenase: bcd2.
* O-Phospho-L-homoserine <=> L-Threonine. O-Phospho-L-homoserine + H2O <=> L-Threonine + Orthophosphate (R01466, EC 4.2.3.1). Catalysed by threonine synthase: OSSY52_07530.
* (GalNAc)2 (GlcA)1 (S)1 <=> DWA-2. G13043 + H2O <=> DWA-2 + N-Acetylgalactosamine (R07824, EC 3.2.1.35). Catalysed by hyaluronoglucosaminidase: OSSY52_18200.
* L-Serine <=> Pyruvate. L-Serine <=> Pyruvate + Ammonia (R00220, EC 4.3.1.17). Catalysed by L-serine dehydratase: sdhA (OSSY52_20090), OSSY52_22390.
* 3-Aminopropanal <=> beta-Alanine. 3-Aminopropanal + NAD+ + H2O <=> beta-Alanine + NADH + H+ (R00904, EC 1.2.1.3). Catalysed by aldehyde dehydrogenase (NAD+): OSSY52_20070.
* Decaprenol phosphate + UDP-N-acetyl-D-glucosamine <=> GlcNAc-pyrophosphoryldecaprenol. UDP-N-acetyl-D-glucosamine + Decaprenol phosphate <=> UMP + GlcNAc-pyrophosphoryldecaprenol (R12075, EC 2.7.8.35). Catalysed by UDP-GlcNAc:undecaprenyl-phosphate/decaprenyl-phosphate GlcNAc-1-phosphate transferase: OSSY52_06900.
* N4-Acetylaminobutanal <=> 4-Acetamidobutanoate. N4-Acetylaminobutanal + NAD+ + H2O <=> 4-Acetamidobutanoate + NADH + H+ (R05050, EC 1.2.1.3). Catalysed by aldehyde dehydrogenase (NAD+): OSSY52_20070.
* alpha-D-Galactose 1-phosphate + UDP-glucose <=> UDP-alpha-D-galactose + D-Glucose 1-phosphate. UDP-glucose + alpha-D-Galactose 1-phosphate <=> D-Glucose 1-phosphate + UDP-alpha-D-galactose (R00955, EC 2.7.7.12). Catalysed by UDPglucose--hexose-1-phosphate uridylyltransferase: OSSY52_07970.
* 1-Acyl-sn-glycerol 3-phosphate <=> Phosphatidate. Phosphatidate + CoA <=> 1-Acyl-sn-glycerol 3-phosphate + Acyl-CoA (R02241, EC 2.3.1.51). Catalysed by 1-acyl-sn-glycerol-3-phosphate acyltransferase: OSSY52_02010, OSSY52_20810.
* Octanoyl-[acp] <=> [Glycine cleavage system H]-N6-octanoyl-L-lysine. Octanoyl-[acp] + Glycine cleavage system H <=> [Glycine cleavage system H]-N6-octanoyl-L-lysine + Acyl-carrier protein (R12428, EC 2.3.1.181). Catalysed by lipoyl(octanoyl) transferase: lipM (OSSY52_08240).
* 2,5-Dioxopentanoate <=> 2-Oxoglutarate. 2,5-Dioxopentanoate + NADP+ + H2O <=> 2-Oxoglutarate + NADPH + H+ (R00264, EC 1.2.1.3). Catalysed by aldehyde dehydrogenase (NAD+): OSSY52_20070.
* (S)-1-Pyrroline-5-carboxylate <=> L-Proline. L-Proline + NAD+ <=> (S)-1-Pyrroline-5-carboxylate + NADH + H+ (R01248, EC 1.5.1.2). Catalysed by pyrroline-5-carboxylate reductase: proC.
* O-Phospho-L-serine <=> L-Serine. O-Phospho-L-serine + H2O <=> L-Serine + Orthophosphate (R00582, EC 3.1.3.3). Catalysed by phosphoserine phosphatase: OSSY52_16330.
* Chorismate <=> Prephenate (R01715, EC 5.4.99.5). Catalysed by chorismate mutase: OSSY52_16360.
* Phenylpyruvate <=> L-Phenylalanine. L-Phenylalanine + 2-Oxoglutarate <=> Phenylpyruvate + L-Glutamate (R00694, EC 2.6.1.1). Catalysed by aspartate aminotransferase: aspB_1, aspC.
* alpha-D-Glucose 6-phosphate <=> D-Glucose 1-phosphate. D-Glucose 1-phosphate <=> alpha-D-Glucose 6-phosphate (R00959, EC 5.4.2.2). Catalysed by phosphoglucomutase: pgm_1, OSSY52_15900.
* Phosphatidate <=> CDP-diacylglycerol. CTP + Phosphatidate <=> Diphosphate + CDP-diacylglycerol (R01799, EC 2.7.7.41). Catalysed by phosphatidate cytidylyltransferase: cdsA (OSSY52_07910).
* Fe-coproporphyrin III <=> Heme. Fe-coproporphyrin III + 2 S-Adenosyl-L-methionine <=> Heme + 2 CO2 + 2 5'-Deoxyadenosine + 2 L-Methionine (R12002, EC 1.3.98.6). Catalysed by AdoMet-dependent heme synthase: OSSY52_02170, OSSY52_19490.
* L-Ornithine <=> D-Ornithine (R00672, EC 5.1.1.12). Catalysed by ornithine racemase: OSSY52_14890.
* L-Glutamate 5-semialdehyde <=> L-Glutamate. L-Glutamate 5-semialdehyde + NADP+ + H2O <=> L-Glutamate + NADPH + H+ (R13148, EC 1.2.1.88). Catalysed by 1-pyrroline-5-carboxylate dehydrogenase: pruA (OSSY52_04910).
* L-Ornithine <=> Putrescine. L-Ornithine <=> Putrescine + CO2 (R00670, EC 4.1.1.17). Catalysed by ornithine decarboxylase: OSSY52_08250.
* UDP-N-acetyl-alpha-D-glucosamine <=> UDP-N-acetyl-D-mannosamine (R00420, EC 5.1.3.14). Catalysed by UDP-N-acetylglucosamine 2-epimerase (non-hydrolysing): OSSY52_08020.

This pathway is Metabolic pathways - Tepiditoga spiralis.
KEGG pathway ocy01100
